Transport in Lactobacillus crispatus
Subsystem of Lactobacillus crispatus strain VMC3 (Tjmoutinho/Lactobacillus), a genome-scale metabolic model of Lactobacillus crispatus. It holds 97 reactions and 72 genes.
The model file names no subsystems; reactions are grouped by the subsystem or pathway that their identifiers have in BiGG, VMH, KEGG or MetaCyc, so a group may be only a fragment of its pathway.

1. hydrogenase (ubiquinone-8: 2 protons) (rxn10118_c), EC 1.18.99.1
   2 H+ [cytosol] + H2 [cytosol] + Ubiquinone-8 [cytosol] -> 2 H+ [extracellular] + Ubiquinol-8 [cytosol]
   Genes: 47770_._28_._peg_._1351

2. L-methionine R-oxide transport via ABC system (rxn05614_c)
   H2O [cytosol] + ATP [cytosol] + L-methionine R-oxide [extracellular] -> ADP [cytosol] + Phosphate [cytosol] + H+ [cytosol] + L-methionine R-oxide [cytosol]
   Genes: (47770_._28_._peg_._1318 or 47770_._28_._peg_._1761 or 47770_._28_._peg_._426) and 47770_._28_._peg_._1763

3. Lead (Pb+2) ABC transporter (rxn10344_c)
   H2O [cytosol] + ATP [cytosol] + Pb [cytosol] -> ADP [cytosol] + Phosphate [cytosol] + H+ [cytosol] + Pb [extracellular]
   Genes: 47770_._28_._peg_._2181 or 47770_._28_._peg_._623

4. glycine transport in/out via proton symport (rxn05582_c), EC 2.A.3.1.-
   Glycine [extracellular] + H+ [extracellular] <-> Glycine [cytosol] + H+ [cytosol]
   Genes: 47770_._28_._peg_._1051 or 47770_._28_._peg_._2106

5. oligopeptide-transporting ATPase (rxn05542_c), EC 3.6.3.23, 3.A.1.5.-
   H2O [cytosol] + ATP [cytosol] + L-alanylglycine [extracellular] -> ADP [cytosol] + Phosphate [cytosol] + H+ [cytosol] + L-alanylglycine [cytosol]
   Genes: (47770_._28_._peg_._277 or 47770_._28_._peg_._91) or (47770_._28_._peg_._275 or 47770_._28_._peg_._89) or (47770_._28_._peg_._278 or 47770_._28_._peg_._90) or (47770_._28_._peg_._111 or 47770_._28_._peg_._112 or 47770_._28_._peg_._1500 or 47770_._28_._peg_._1571 or 47770_._28_._peg_._273 or 47770_._28_._peg_._274 or 47770_._28_._peg_._422 or 47770_._28_._peg_._85 or 47770_._28_._peg_._86 or 47770_._28_._peg_._871)

6. Dipeptide transport via ABC system (ala-thr) (rxn05545_c), EC 3.A.1.5.-
   H2O [cytosol] + ATP [cytosol] + ala-L-Thr-L [extracellular] -> ADP [cytosol] + Phosphate [cytosol] + H+ [cytosol] + ala-L-Thr-L [cytosol]
   Genes: (47770_._28_._peg_._277 or 47770_._28_._peg_._91) or (47770_._28_._peg_._275 or 47770_._28_._peg_._89) or (47770_._28_._peg_._278 or 47770_._28_._peg_._90) or (47770_._28_._peg_._111 or 47770_._28_._peg_._112 or 47770_._28_._peg_._1500 or 47770_._28_._peg_._1571 or 47770_._28_._peg_._273 or 47770_._28_._peg_._274 or 47770_._28_._peg_._422 or 47770_._28_._peg_._85 or 47770_._28_._peg_._86 or 47770_._28_._peg_._871)

7. Dipeptide transport via ABC system (ala-glu) (rxn05541_c), EC 3.A.1.5.-
   H2O [cytosol] + ATP [cytosol] + ala-L-glu-L [extracellular] -> ADP [cytosol] + Phosphate [cytosol] + H+ [cytosol] + ala-L-glu-L [cytosol]
   Genes: (47770_._28_._peg_._277 or 47770_._28_._peg_._91) or (47770_._28_._peg_._275 or 47770_._28_._peg_._89) or (47770_._28_._peg_._278 or 47770_._28_._peg_._90) or (47770_._28_._peg_._111 or 47770_._28_._peg_._112 or 47770_._28_._peg_._1500 or 47770_._28_._peg_._1571 or 47770_._28_._peg_._273 or 47770_._28_._peg_._274 or 47770_._28_._peg_._422 or 47770_._28_._peg_._85 or 47770_._28_._peg_._86 or 47770_._28_._peg_._871)

8. salicin transport via PEP:Pyr PTS (rxn05647_c)
   Phosphoenolpyruvate [cytosol] + Salicin [extracellular] <-> Pyruvate [cytosol] + Salicin-6P [cytosol]
   Genes: (47770_._28_._peg_._1950 or 47770_._28_._peg_._885) and (47770_._28_._peg_._1950 or 47770_._28_._peg_._885) and (47770_._28_._peg_._1950 or 47770_._28_._peg_._885) and 47770_._28_._peg_._1873

9. D-glucosamine transport via PEP:Pyr PTS (rxn05569_c)
   Phosphoenolpyruvate [cytosol] + GLUM [extracellular] <-> Pyruvate [cytosol] + D-Glucosamine phosphate [cytosol]
   Genes: 47770_._28_._peg_._1873

10. D-fructose transport via PEP:Pyr PTS (rxn05560_c)
   Phosphoenolpyruvate [cytosol] + D-Fructose [extracellular] <-> Pyruvate [cytosol] + D-fructose-1-phosphate [cytosol]
   Genes: 47770_._28_._peg_._1873 and 47770_._28_._peg_._997 and 47770_._28_._peg_._997 and 47770_._28_._peg_._997

11. mannitol transport via PEP:Pyr PTS (rxn05617_c)
   Phosphoenolpyruvate [cytosol] + D-Mannitol [extracellular] <-> Pyruvate [cytosol] + D-mannitol-1-phosphate [cytosol]
   Genes: 47770_._28_._peg_._1046 and 47770_._28_._peg_._1047 and 47770_._28_._peg_._1047 and 47770_._28_._peg_._1873

12. maltose transport via PEP:Pyr PTS (rxn05607_c)
   Phosphoenolpyruvate [cytosol] + Maltose [extracellular] <-> Pyruvate [cytosol] + maltose-6-phosphate [cytosol]
   Genes: 47770_._28_._peg_._1873

13. sucrose transport via PEP:Pyr PTS (rxn05655_c)
   Phosphoenolpyruvate [cytosol] + Sucrose [extracellular] <-> Pyruvate [cytosol] + 6-Phosphosucrose [cytosol]
   Genes: 47770_._28_._peg_._1873 and 47770_._28_._peg_._544 and 47770_._28_._peg_._544

14. Galactitol transport via PEP:Pyr PTS (rxn05567_c)
   Phosphoenolpyruvate [cytosol] + Dulcose [extracellular] <-> Pyruvate [cytosol] + Galactitol 1-phosphate [cytosol]
   Genes: 47770_._28_._peg_._1873

15. N-Acetyl-D-glucosamine transport via PEP:Pyr PTS (rxn05485_c)
   Phosphoenolpyruvate [cytosol] + N-Acetyl-D-glucosamine [extracellular] <-> Pyruvate [cytosol] + N-Acetyl-D-glucosamine 6-phosphate [cytosol]
   Genes: 47770_._28_._peg_._1873

16. arbutin transport via PEP:Pyr PTS (rxn05501_c)
   Phosphoenolpyruvate [cytosol] + Ursin [extracellular] <-> Pyruvate [cytosol] + Arbutin-6P [cytosol]
   Genes: (47770_._28_._peg_._1950 or 47770_._28_._peg_._885) and (47770_._28_._peg_._1950 or 47770_._28_._peg_._885) and (47770_._28_._peg_._1950 or 47770_._28_._peg_._885) and 47770_._28_._peg_._1873

17. D-sorbitol transport via PEP:Pyr PTS (rxn10184_c)
   Phosphoenolpyruvate [cytosol] + Sorbitol [extracellular] <-> Pyruvate [cytosol] + Sorbitol 6-phosphate [cytosol]
   Genes: 47770_._28_._peg_._1873

18. D-mannose transport via PEP:Pyr PTS (rxn05610_c)
   Phosphoenolpyruvate [cytosol] + D-Mannose [extracellular] <-> Pyruvate [cytosol] + D-mannose-6-phosphate [cytosol]
   Genes: 47770_._28_._peg_._1055 or (47770_._28_._peg_._1056 and 47770_._28_._peg_._1057 and 47770_._28_._peg_._1057 and 47770_._28_._peg_._1873)

19. D-glucose transport via PEP:Pyr PTS (rxn05226_c)
   D-Glucose [extracellular] + Phosphoenolpyruvate [cytosol] <-> Pyruvate [cytosol] + D-glucose-6-phosphate [cytosol]
   Genes: 47770_._28_._peg_._1873

20. trehalose transport via PEP:Pyr PTS (rxn02005_c)
   Phosphoenolpyruvate [cytosol] + TRHL [extracellular] <-> Pyruvate [cytosol] + Trehalose 6-phosphate [cytosol]
   Genes: 47770_._28_._peg_._1873 and 47770_._28_._peg_._938 and 47770_._28_._peg_._938

21. cellobiose transport via PEP:Pyr PTS (rxn05518_c)
   Phosphoenolpyruvate [cytosol] + CELB [extracellular] <-> Pyruvate [cytosol] + cellobiose 6-phoshate [cytosol]
   Genes: (47770_._28_._peg_._1209 or 47770_._28_._peg_._1525 or 47770_._28_._peg_._1696 or 47770_._28_._peg_._1697 or 47770_._28_._peg_._1843 or 47770_._28_._peg_._2192 or 47770_._28_._peg_._2196) or 47770_._28_._peg_._2199

22. Cadmium-translocating P-type ATPase (rxn05516_c), EC 3.6.3.3, 3.6.3.46, 3.A.3.-.-
   H2O [cytosol] + ATP [cytosol] + Cd2+ [cytosol] -> ADP [cytosol] + Phosphate [cytosol] + H+ [cytosol] + Cd2+ [extracellular]
   Genes: 47770_._28_._peg_._2181 or 47770_._28_._peg_._623

23. ATP phosphohydrolase (glycerol-3-phosphate-importing) (rxn05158_c), EC 3.6.3.20, 7.6.2.j
   H2O [cytosol] + ATP [cytosol] + Glycerol-3-phosphate [extracellular] -> ADP [cytosol] + Phosphate [cytosol] + H+ [cytosol] + Glycerol-3-phosphate [cytosol]
   Genes: 47770_._28_._peg_._894 or 47770_._28_._peg_._896

24. H2Ot5 (rxn05319_c)
   H2O [cytosol] -> H2O [extracellular]

25. oligopeptide-transporting ATPase (rxn05539_c), EC 3.6.3.23, 3.A.1.5.-
   H2O [cytosol] + ATP [cytosol] + Cys-Gly [extracellular] -> ADP [cytosol] + Phosphate [cytosol] + H+ [cytosol] + Cys-Gly [cytosol]
   Genes: (47770_._28_._peg_._277 or 47770_._28_._peg_._91) or (47770_._28_._peg_._275 or 47770_._28_._peg_._89) or (47770_._28_._peg_._278 or 47770_._28_._peg_._90) or (47770_._28_._peg_._111 or 47770_._28_._peg_._112 or 47770_._28_._peg_._1500 or 47770_._28_._peg_._1571 or 47770_._28_._peg_._273 or 47770_._28_._peg_._274 or 47770_._28_._peg_._422 or 47770_._28_._peg_._85 or 47770_._28_._peg_._86 or 47770_._28_._peg_._871)

26. Ammonia transport via diffusion (rxn05466_c)
   NH3 [extracellular] <-> NH3 [cytosol]
   Genes: 47770_._28_._peg_._1186 or 47770_._28_._peg_._2023

27. oligopeptide-transporting ATPase (rxn05535_c), EC 3.6.3.23, 3.A.1.5.-
   H2O [cytosol] + ATP [cytosol] + Gly-Met [extracellular] -> ADP [cytosol] + Phosphate [cytosol] + H+ [cytosol] + Gly-Met [cytosol]
   Genes: (47770_._28_._peg_._277 or 47770_._28_._peg_._91) or (47770_._28_._peg_._275 or 47770_._28_._peg_._89) or (47770_._28_._peg_._278 or 47770_._28_._peg_._90) or (47770_._28_._peg_._111 or 47770_._28_._peg_._112 or 47770_._28_._peg_._1500 or 47770_._28_._peg_._1571 or 47770_._28_._peg_._273 or 47770_._28_._peg_._274 or 47770_._28_._peg_._422 or 47770_._28_._peg_._85 or 47770_._28_._peg_._86 or 47770_._28_._peg_._871)

28. phosphate-transporting ATPase (rxn05145_c), EC 3.6.3.27, 3.A.1.7.-, 7.3.2.1
   H2O [cytosol] + ATP [cytosol] + Phosphate [extracellular] <-> ADP [cytosol] + 2 Phosphate [cytosol] + H+ [cytosol]
   Genes: (47770_._28_._peg_._238 or 47770_._28_._peg_._239) and 47770_._28_._peg_._235 and 47770_._28_._peg_._236 and 47770_._28_._peg_._237

29. nonpolar-amino-acid-transporting ATPase (rxn05219_c), EC 3.6.3.22
   H2O [cytosol] + ATP [cytosol] + L-Methionine [extracellular] -> ADP [cytosol] + Phosphate [cytosol] + L-Methionine [cytosol] + H+ [cytosol]
   Genes: (47770_._28_._peg_._1318 or 47770_._28_._peg_._1761 or 47770_._28_._peg_._426) and 47770_._28_._peg_._1763

30. cytochrome oxidase bo3 (ubiquinol-8: 2.5 protons) (rxn10113_c)
   0.5 O2 [cytosol] + 2.5 H+ [cytosol] + Ubiquinol-8 [cytosol] -> H2O [cytosol] + 2.5 H+ [extracellular] + Ubiquinone-8 [cytosol]
   Genes: 47770_._28_._peg_._1350 and 47770_._28_._peg_._1351

31. zinc transport via ABC system (rxn05150_c), EC 3.A.1.15.-, 7.2.2.s
   H2O [cytosol] + ATP [cytosol] + Zn2+ [extracellular] -> ADP [cytosol] + Phosphate [cytosol] + Zn2+ [cytosol] + H+ [cytosol]
   Genes: 47770_._28_._peg_._1000

32. oligopeptide-transporting ATPase (rxn05533_c), EC 3.6.3.23, 3.A.1.5.-
   H2O [cytosol] + ATP [cytosol] + ala-L-asp-L [extracellular] -> ADP [cytosol] + Phosphate [cytosol] + H+ [cytosol] + ala-L-asp-L [cytosol]
   Genes: (47770_._28_._peg_._277 or 47770_._28_._peg_._91) or (47770_._28_._peg_._275 or 47770_._28_._peg_._89) or (47770_._28_._peg_._278 or 47770_._28_._peg_._90) or (47770_._28_._peg_._111 or 47770_._28_._peg_._112 or 47770_._28_._peg_._1500 or 47770_._28_._peg_._1571 or 47770_._28_._peg_._273 or 47770_._28_._peg_._274 or 47770_._28_._peg_._422 or 47770_._28_._peg_._85 or 47770_._28_._peg_._86 or 47770_._28_._peg_._871)

33. Gly-Phe ABC transporters (rxn12850_c), EC 3.A.1.5.-
   H2O [cytosol] + ATP [cytosol] + Gly-Phe [extracellular] -> ADP [cytosol] + Phosphate [cytosol] + H+ [cytosol] + Gly-Phe [cytosol]
   Genes: (47770_._28_._peg_._277 or 47770_._28_._peg_._91) or (47770_._28_._peg_._275 or 47770_._28_._peg_._89) or (47770_._28_._peg_._278 or 47770_._28_._peg_._90) or (47770_._28_._peg_._111 or 47770_._28_._peg_._112 or 47770_._28_._peg_._1500 or 47770_._28_._peg_._1571 or 47770_._28_._peg_._273 or 47770_._28_._peg_._274 or 47770_._28_._peg_._422 or 47770_._28_._peg_._85 or 47770_._28_._peg_._86 or 47770_._28_._peg_._871)

34. D-serine transport via proton symport (rxn05649_c), EC 2.A.3.1.-
   H+ [extracellular] + D-Serine [extracellular] <-> H+ [cytosol] + D-Serine [cytosol]
   Genes: 47770_._28_._peg_._1051 or 47770_._28_._peg_._2106

35. 4-aminobutyrate/glutamate antiport (rxn10136_c)
   L-Glutamate [extracellular] + GABA [cytosol] <-> L-Glutamate [cytosol] + GABA [extracellular]
   Genes: 47770_._28_._peg_._132

36. SERt2 (rxn05307_c), EC 2.A.42.-.-
   L-Serine [extracellular] + H+ [extracellular] <-> L-Serine [cytosol] + H+ [cytosol]
   Genes: 47770_._28_._peg_._1051 or 47770_._28_._peg_._2106

37. D-methionine transport via ABC system (rxn05183_c), EC 7.4.2.j
   H2O [cytosol] + ATP [cytosol] + D-Methionine [extracellular] -> ADP [cytosol] + Phosphate [cytosol] + H+ [cytosol] + D-Methionine [cytosol]
   Genes: (47770_._28_._peg_._1318 or 47770_._28_._peg_._1761 or 47770_._28_._peg_._426) and 47770_._28_._peg_._1763

38. Gly-Cys ABC transporters (rxn12848_c), EC 3.A.1.5.-
   H2O [cytosol] + ATP [cytosol] + Gly-Cys [extracellular] -> ADP [cytosol] + Phosphate [cytosol] + H+ [cytosol] + Gly-Cys [cytosol]
   Genes: (47770_._28_._peg_._277 or 47770_._28_._peg_._91) or (47770_._28_._peg_._275 or 47770_._28_._peg_._89) or (47770_._28_._peg_._278 or 47770_._28_._peg_._90) or (47770_._28_._peg_._111 or 47770_._28_._peg_._112 or 47770_._28_._peg_._1500 or 47770_._28_._peg_._1571 or 47770_._28_._peg_._273 or 47770_._28_._peg_._274 or 47770_._28_._peg_._422 or 47770_._28_._peg_._85 or 47770_._28_._peg_._86 or 47770_._28_._peg_._871)

39. Xanthine ion-coupled transport (rxn05202_c), EC 2.A.40.-.-
   H+ [extracellular] + XAN [extracellular] <-> H+ [cytosol] + XAN [cytosol]
   Genes: 47770_._28_._peg_._1244

40. oligopeptide-transporting ATPase (rxn05547_c), EC 3.6.3.23, 3.A.1.5.-
   H2O [cytosol] + ATP [cytosol] + Gly-Gln [extracellular] -> ADP [cytosol] + Phosphate [cytosol] + H+ [cytosol] + Gly-Gln [cytosol]
   Genes: (47770_._28_._peg_._277 or 47770_._28_._peg_._91) or (47770_._28_._peg_._275 or 47770_._28_._peg_._89) or (47770_._28_._peg_._278 or 47770_._28_._peg_._90) or (47770_._28_._peg_._111 or 47770_._28_._peg_._112 or 47770_._28_._peg_._1500 or 47770_._28_._peg_._1571 or 47770_._28_._peg_._273 or 47770_._28_._peg_._274 or 47770_._28_._peg_._422 or 47770_._28_._peg_._85 or 47770_._28_._peg_._86 or 47770_._28_._peg_._871)

41. riboflavin transport in via proton symport (rxn05645_c)
   H+ [extracellular] + Riboflavin [extracellular] <-> H+ [cytosol] + Riboflavin [cytosol]
   Genes: 47770_._28_._peg_._763

42. ATP phosphohydrolase (disaccharide-importing) (rxn05608_c), EC 3.6.3.18
   H2O [cytosol] + ATP [cytosol] + Amylotriose [extracellular] -> ADP [cytosol] + Phosphate [cytosol] + H+ [cytosol] + Amylotriose [cytosol]
   Genes: 47770_._28_._peg_._2057

43. D-alanine transport via proton symport (rxn05494_c), EC 2.A.3.1.-
   H+ [extracellular] + D-Alanine [extracellular] <-> H+ [cytosol] + D-Alanine [cytosol]
   Genes: (47770_._28_._peg_._1051 or 47770_._28_._peg_._2106) or (47770_._28_._peg_._1051 or 47770_._28_._peg_._2106)

44. Na+/malate symporter (rxn05207_c)
   L-Malate [extracellular] + Na+ [extracellular] <-> L-Malate [cytosol] + Na+ [cytosol]
   Genes: 47770_._28_._peg_._1769

45. Maltose permease MAL31 (rxn05605_c), EC 2.A.56.-.-
   H+ [extracellular] + L-Malate [extracellular] <-> H+ [cytosol] + L-Malate [cytosol]
   Genes: 47770_._28_._peg_._1769

46. monosaccharide-transporting ATPase (rxn05549_c), EC 3.6.3.17
   H2O [cytosol] + ATP [cytosol] + Thyminose [extracellular] -> ADP [cytosol] + Phosphate [cytosol] + H+ [cytosol] + Thyminose [cytosol]
   Genes: 47770_._28_._peg_._1195 and 47770_._28_._peg_._1196 and 47770_._28_._peg_._1197

47. Maltose-ABC transport (rxn05170_c), EC 3.6.3.18, 3.6.3.19, 3.A.1.1.-
   H2O [cytosol] + ATP [cytosol] + Maltose [extracellular] -> ADP [cytosol] + Phosphate [cytosol] + H+ [cytosol] + Maltose [cytosol]
   Genes: 47770_._28_._peg_._2057

48. Gly-Try ABC transporters (rxn12851_c), EC 3.A.1.5.-
   H2O [cytosol] + ATP [cytosol] + Gly-Tyr [extracellular] -> ADP [cytosol] + Phosphate [cytosol] + H+ [cytosol] + Gly-Tyr [cytosol]
   Genes: (47770_._28_._peg_._277 or 47770_._28_._peg_._91) or (47770_._28_._peg_._275 or 47770_._28_._peg_._89) or (47770_._28_._peg_._278 or 47770_._28_._peg_._90) or (47770_._28_._peg_._111 or 47770_._28_._peg_._112 or 47770_._28_._peg_._1500 or 47770_._28_._peg_._1571 or 47770_._28_._peg_._273 or 47770_._28_._peg_._274 or 47770_._28_._peg_._422 or 47770_._28_._peg_._85 or 47770_._28_._peg_._86 or 47770_._28_._peg_._871)

49. ATP phosphohydrolase (ferric-ion-transporting) (rxn05195_c), EC 3.6.3.30, 7.2.2.e
   H2O [cytosol] + ATP [cytosol] + fe3 [extracellular] -> ADP [cytosol] + Phosphate [cytosol] + H+ [cytosol] + fe3 [cytosol]

50. Proton sodium antiport (rxn05209_c)
   H+ [cytosol] + Na+ [extracellular] <-> H+ [extracellular] + Na+ [cytosol]
   Genes: 47770_._28_._peg_._2130 or 47770_._28_._peg_._2130

51. cobalt transport in/out via permease (no H+) (rxn10474_c)
   Co2+ [cytosol] <-> Co2+ [extracellular]
   Genes: 47770_._28_._peg_._899

52. L-methionine S-oxide transport via ABC system (rxn05613_c)
   H2O [cytosol] + ATP [cytosol] + L-Methionine S-oxide [extracellular] -> ADP [cytosol] + Phosphate [cytosol] + H+ [cytosol] + L-Methionine S-oxide [cytosol]
   Genes: (47770_._28_._peg_._1318 or 47770_._28_._peg_._1761 or 47770_._28_._peg_._426) and 47770_._28_._peg_._1763

53. Transport of a-ketoglutarate, extracellular (rxn05493_c), EC 2.A.1.6.-
   2-Oxoglutarate [extracellular] + H+ [extracellular] <-> 2-Oxoglutarate [cytosol] + H+ [cytosol]
   Genes: 47770_._28_._peg_._1769

54. Mercury (Hg+2) ABC transporter (rxn10343_c)
   H2O [cytosol] + ATP [cytosol] + Hg2+ [cytosol] -> ADP [cytosol] + Phosphate [cytosol] + H+ [cytosol] + Hg2+ [extracellular]
   Genes: 47770_._28_._peg_._2181 or 47770_._28_._peg_._623

55. oligopeptide-transporting ATPase (rxn05544_c), EC 3.6.3.23, 3.A.1.5.-
   H2O [cytosol] + ATP [cytosol] + Ala-Leu [extracellular] -> ADP [cytosol] + Phosphate [cytosol] + H+ [cytosol] + Ala-Leu [cytosol]
   Genes: (47770_._28_._peg_._277 or 47770_._28_._peg_._91) or (47770_._28_._peg_._275 or 47770_._28_._peg_._89) or (47770_._28_._peg_._278 or 47770_._28_._peg_._90) or (47770_._28_._peg_._111 or 47770_._28_._peg_._112 or 47770_._28_._peg_._1500 or 47770_._28_._peg_._1571 or 47770_._28_._peg_._273 or 47770_._28_._peg_._274 or 47770_._28_._peg_._422 or 47770_._28_._peg_._85 or 47770_._28_._peg_._86 or 47770_._28_._peg_._871)

56. oligopeptide-transporting ATPase (rxn05537_c), EC 3.6.3.23
   H2O [cytosol] + ATP [cytosol] + gly-asp-L [extracellular] -> ADP [cytosol] + Phosphate [cytosol] + H+ [cytosol] + gly-asp-L [cytosol]
   Genes: (47770_._28_._peg_._277 or 47770_._28_._peg_._91) or (47770_._28_._peg_._275 or 47770_._28_._peg_._89) or (47770_._28_._peg_._278 or 47770_._28_._peg_._90) or (47770_._28_._peg_._111 or 47770_._28_._peg_._112 or 47770_._28_._peg_._1500 or 47770_._28_._peg_._1571 or 47770_._28_._peg_._273 or 47770_._28_._peg_._274 or 47770_._28_._peg_._422 or 47770_._28_._peg_._85 or 47770_._28_._peg_._86 or 47770_._28_._peg_._871)

57. cytochrome oxidase bd (menaquinol-8: 2 protons) (rxn10806_c)
   0.5 O2 [cytosol] + 2 H+ [cytosol] + Menaquinol 8 [cytosol] -> H2O [cytosol] + 2 H+ [extracellular] + Menaquinone 8 [cytosol]
   Genes: 47770_._28_._peg_._1351 or 47770_._28_._peg_._1350

58. Hypoxanthine ion-coupled transport (rxn05201_c)
   H+ [extracellular] + HYXN [extracellular] <-> H+ [cytosol] + HYXN [cytosol]
   Genes: 47770_._28_._peg_._2155 or 47770_._28_._peg_._639

59. Dipeptide transport via ABC system (gly-pro-L) (rxn05538_c), EC 3.A.1.5.-
   H2O [cytosol] + ATP [cytosol] + gly-pro-L [extracellular] -> ADP [cytosol] + Phosphate [cytosol] + H+ [cytosol] + gly-pro-L [cytosol]
   Genes: (47770_._28_._peg_._277 or 47770_._28_._peg_._91) or (47770_._28_._peg_._275 or 47770_._28_._peg_._89) or (47770_._28_._peg_._278 or 47770_._28_._peg_._90) or (47770_._28_._peg_._111 or 47770_._28_._peg_._112 or 47770_._28_._peg_._1500 or 47770_._28_._peg_._1571 or 47770_._28_._peg_._273 or 47770_._28_._peg_._274 or 47770_._28_._peg_._422 or 47770_._28_._peg_._85 or 47770_._28_._peg_._86 or 47770_._28_._peg_._871)

60. maltohexaose transport via ABC system (rxn10174_c)
   H2O [cytosol] + ATP [cytosol] + Maltohexaose [extracellular] -> ADP [cytosol] + Phosphate [cytosol] + H+ [cytosol] + Maltohexaose [cytosol]
   Genes: 47770_._28_._peg_._2057

61. Gly-Leu ABC transporters (rxn12849_c), EC 3.A.1.5.-
   H2O [cytosol] + ATP [cytosol] + Gly-Leu [extracellular] -> ADP [cytosol] + Phosphate [cytosol] + H+ [cytosol] + Gly-Leu [cytosol]
   Genes: (47770_._28_._peg_._277 or 47770_._28_._peg_._91) or (47770_._28_._peg_._275 or 47770_._28_._peg_._89) or (47770_._28_._peg_._278 or 47770_._28_._peg_._90) or (47770_._28_._peg_._111 or 47770_._28_._peg_._112 or 47770_._28_._peg_._1500 or 47770_._28_._peg_._1571 or 47770_._28_._peg_._273 or 47770_._28_._peg_._274 or 47770_._28_._peg_._422 or 47770_._28_._peg_._85 or 47770_._28_._peg_._86 or 47770_._28_._peg_._871)

62. O2 transport via diffusion (rxn05468_c)
   O2 [extracellular] <-> O2 [cytosol]

63. Dipeptide transport via ABC system (gly-glu) (rxn05534_c)
   H2O [cytosol] + ATP [cytosol] + gly-glu-L [extracellular] -> ADP [cytosol] + Phosphate [cytosol] + H+ [cytosol] + gly-glu-L [cytosol]
   Genes: (47770_._28_._peg_._277 or 47770_._28_._peg_._91) or (47770_._28_._peg_._275 or 47770_._28_._peg_._89) or (47770_._28_._peg_._278 or 47770_._28_._peg_._90) or (47770_._28_._peg_._111 or 47770_._28_._peg_._112 or 47770_._28_._peg_._1500 or 47770_._28_._peg_._1571 or 47770_._28_._peg_._273 or 47770_._28_._peg_._274 or 47770_._28_._peg_._422 or 47770_._28_._peg_._85 or 47770_._28_._peg_._86 or 47770_._28_._peg_._871)

64. oligopeptide-transporting ATPase (rxn05540_c), EC 3.6.3.23, 3.A.1.5.-
   H2O [cytosol] + ATP [cytosol] + Ala-Gln [extracellular] -> ADP [cytosol] + Phosphate [cytosol] + H+ [cytosol] + Ala-Gln [cytosol]
   Genes: (47770_._28_._peg_._277 or 47770_._28_._peg_._91) or (47770_._28_._peg_._275 or 47770_._28_._peg_._89) or (47770_._28_._peg_._278 or 47770_._28_._peg_._90) or (47770_._28_._peg_._111 or 47770_._28_._peg_._112 or 47770_._28_._peg_._1500 or 47770_._28_._peg_._1571 or 47770_._28_._peg_._273 or 47770_._28_._peg_._274 or 47770_._28_._peg_._422 or 47770_._28_._peg_._85 or 47770_._28_._peg_._86 or 47770_._28_._peg_._871)

65. Uracil permease (rxn05197_c), EC 2.A.40.-.-
   H+ [extracellular] + Uracil [extracellular] <-> H+ [cytosol] + Uracil [cytosol]
   Genes: 47770_._28_._peg_._707

66. ATP phosphohydrolase (polar-amino-acid-importing) (rxn05155_c), EC 3.6.3.21, 7.4.2.1
   H2O [cytosol] + ATP [cytosol] + L-Glutamine [extracellular] -> ADP [cytosol] + Phosphate [cytosol] + L-Glutamine [cytosol] + H+ [cytosol]
   Genes: 47770_._28_._peg_._988

67. Dipeptide transport via ABC system (met-ala) (rxn05536_c), EC 3.A.1.5.-
   H2O [cytosol] + ATP [cytosol] + met-L-ala-L [extracellular] -> ADP [cytosol] + Phosphate [cytosol] + H+ [cytosol] + met-L-ala-L [cytosol]
   Genes: (47770_._28_._peg_._277 or 47770_._28_._peg_._91) or (47770_._28_._peg_._275 or 47770_._28_._peg_._89) or (47770_._28_._peg_._278 or 47770_._28_._peg_._90) or (47770_._28_._peg_._111 or 47770_._28_._peg_._112 or 47770_._28_._peg_._1500 or 47770_._28_._peg_._1571 or 47770_._28_._peg_._273 or 47770_._28_._peg_._274 or 47770_._28_._peg_._422 or 47770_._28_._peg_._85 or 47770_._28_._peg_._86 or 47770_._28_._peg_._871)

68. Dipeptide transport via ABC system (gly-asn) (rxn05546_c), EC 3.A.1.5.-
   H2O [cytosol] + ATP [cytosol] + gly-asn-L [extracellular] -> ADP [cytosol] + Phosphate [cytosol] + H+ [cytosol] + gly-asn-L [cytosol]
   Genes: (47770_._28_._peg_._277 or 47770_._28_._peg_._91) or (47770_._28_._peg_._275 or 47770_._28_._peg_._89) or (47770_._28_._peg_._278 or 47770_._28_._peg_._90) or (47770_._28_._peg_._111 or 47770_._28_._peg_._112 or 47770_._28_._peg_._1500 or 47770_._28_._peg_._1571 or 47770_._28_._peg_._273 or 47770_._28_._peg_._274 or 47770_._28_._peg_._422 or 47770_._28_._peg_._85 or 47770_._28_._peg_._86 or 47770_._28_._peg_._871)

69. Potassium uptake (rxn05206_c), EC 1.A.1.-.-
   K+ [extracellular] <-> K+ [cytosol]
   Genes: 47770_._28_._peg_._516

70. oligopeptide-transporting ATPase (rxn05543_c), EC 3.6.3.23, 3.A.1.5.-
   H2O [cytosol] + ATP [cytosol] + Ala-His [extracellular] -> ADP [cytosol] + Phosphate [cytosol] + H+ [cytosol] + Ala-His [cytosol]
   Genes: (47770_._28_._peg_._277 or 47770_._28_._peg_._91) or (47770_._28_._peg_._275 or 47770_._28_._peg_._89) or (47770_._28_._peg_._278 or 47770_._28_._peg_._90) or (47770_._28_._peg_._111 or 47770_._28_._peg_._112 or 47770_._28_._peg_._1500 or 47770_._28_._peg_._1571 or 47770_._28_._peg_._273 or 47770_._28_._peg_._274 or 47770_._28_._peg_._422 or 47770_._28_._peg_._85 or 47770_._28_._peg_._86 or 47770_._28_._peg_._871)

71. thiamine transport via ABC system (rxn05177_c), EC 7.6.2.p
   H2O [cytosol] + ATP [cytosol] + Thiamin [extracellular] -> ADP [cytosol] + Phosphate [cytosol] + H+ [cytosol] + Thiamin [cytosol]
   Genes: 47770_._28_._peg_._802 and 47770_._28_._peg_._803

72. CO2 transporter via diffusion (rxn05467_c)
   CO2 [extracellular] <-> CO2 [cytosol]

73. M-diaminopimelic acid ABC transport (rxn10145_c), EC 7.4.2.-
   H2O [cytosol] + ATP [cytosol] + meso-2,6-Diaminopimelate [extracellular] -> ADP [cytosol] + Phosphate [cytosol] + H+ [cytosol] + meso-2,6-Diaminopimelate [cytosol]

74. Heme transport via ABC system (rxn05148_c)
   H2O [cytosol] + ATP [cytosol] + Heme [extracellular] -> ADP [cytosol] + Phosphate [cytosol] + Heme [cytosol] + H+ [cytosol]

75. Menaquinone transport (rxn12664_c)
   Menaquinone 7 [extracellular] -> Menaquinone 7 [cytosol]

76. chlorideion transport out via diffusion (rxn10473_c)
   Cl- [extracellular] -> Cl- [cytosol]

77. calcium transport in/out via proton antiporter (rxn05514_c), EC 2.A.19.-.-
   Ca2+ [extracellular] + H+ [cytosol] -> Ca2+ [cytosol] + H+ [extracellular]

78. S-Adenosyl-L-homocysteine transporter (rxn13778_c)
   S-Ribosylhomocysteine [cytosol] -> S-Ribosylhomocysteine [extracellular]

79. spermidine transport via ABC system (rxn05175_c), EC 3.6.3.31
   H2O [cytosol] + ATP [cytosol] + Spermidine [extracellular] -> ADP [cytosol] + Phosphate [cytosol] + H+ [cytosol] + Spermidine [cytosol]

80. Pantothenate sodium symporter (rxn10180_c)
   PAN [extracellular] + Na+ [extracellular] -> PAN [cytosol] + Na+ [cytosol]

81. L-tryptophan transport in via proton symport (rxn05663_c), EC 2.A.3.1.-
   L-Tryptophan [extracellular] + H+ [extracellular] -> L-Tryptophan [cytosol] + H+ [cytosol]

82. Branched chain amino acid:H+ symporter (Isoleucine) (rxn05244_c)
   H+ [extracellular] + L-Isoleucine [extracellular] -> H+ [cytosol] + L-Isoleucine [cytosol]

83. sulfate transport in via proton symport (rxn05651_c), EC 2.A.53.-.-
   Sulfate [extracellular] + H+ [extracellular] -> Sulfate [cytosol] + H+ [cytosol]

84. putrescine transport via ABC system (rxn11263_c), EC 3.6.3.31
   H2O [cytosol] + ATP [cytosol] + Putrescine [extracellular] -> ADP [cytosol] + Phosphate [cytosol] + H+ [cytosol] + Putrescine [cytosol]

85. L-valine transport in via proton symport (rxn05669_c)
   H+ [extracellular] + L-Valine [extracellular] -> H+ [cytosol] + L-Valine [cytosol]

86. ARGt2 (rxn05303_c)
   L-Arginine [extracellular] + H+ [extracellular] -> L-Arginine [cytosol] + H+ [cytosol]

87. manganese transport in via proton symport (rxn05618_c), EC 2.A.55.-.-
   Mn2+ [extracellular] + H+ [extracellular] -> Mn2+ [cytosol] + H+ [cytosol]

88. folate transport via proton simport (rxn05255_c)
   H+ [extracellular] + Folate [extracellular] -> H+ [cytosol] + Folate [cytosol]

89. NMN permease (rxn10181_c)
   Nicotinamide ribonucleotide [extracellular] -> Nicotinamide ribonucleotide [cytosol]

90. Octadecanoate transport via proton symport (rxn10161_c)
   H+ [extracellular] + ocdca [extracellular] -> H+ [cytosol] + ocdca [cytosol]

91. L-lysine reversible transport via proton symport (rxn09674_c)
   L-Lysine [extracellular] + H+ [extracellular] -> L-Lysine [cytosol] + H+ [cytosol]

92. Copper transport via ABC system (rxn10481_c)
   H2O [cytosol] + ATP [cytosol] + Cu2+ [extracellular] -> ADP [cytosol] + Phosphate [cytosol] + Cu2+ [cytosol] + H+ [cytosol]
   Genes: 47770_._28_._peg_._2181 or 47770_._28_._peg_._623

93. Copper-transporting ATPase (rxn05528_c), EC 3.6.3.-, 3.6.3.4, 3.A.3.-.-
   H2O [cytosol] + ATP [cytosol] + Cu2+ [cytosol] -> ADP [cytosol] + Phosphate [cytosol] + Cu2+ [extracellular] + H+ [cytosol]
   Genes: 47770_._28_._peg_._2181 or 47770_._28_._peg_._623

94. Mg2+-importing ATPase (rxn10571_c), EC 3.6.3.2, 7.2.2.m
   H2O [cytosol] + ATP [cytosol] + Mg [extracellular] -> ADP [cytosol] + Phosphate [cytosol] + H+ [cytosol] + Mg [cytosol]

95. magnesium transport in/out via permease (no H+) (rxn05616_c), EC 1.A.35.-.-
   Mg [cytosol] <-> Mg [extracellular]
   Genes: 47770_._28_._peg_._899

96. monosaccharide-transporting ATPase (rxn05160_c), EC 3.6.3.17
   H2O [cytosol] + ATP [cytosol] + D-Ribose [extracellular] -> ADP [cytosol] + Phosphate [cytosol] + H+ [cytosol] + D-Ribose [cytosol]
   Genes: 47770_._28_._peg_._1195 and 47770_._28_._peg_._1196 and 47770_._28_._peg_._1197

97. D-ribose transport out via ABC system (rxn05644_c), EC 3.A.1.2.-
   H2O [cytosol] + ATP [cytosol] + D-Ribose [cytosol] -> ADP [cytosol] + Phosphate [cytosol] + H+ [cytosol] + D-Ribose [extracellular]
   Genes: 47770_._28_._peg_._1195 and 47770_._28_._peg_._1196 and 47770_._28_._peg_._1197